One subsystem of Path2Models BMID000000140619, a genome-scale metabolic model of Bacillus cereus F837/76: 18 reactions and 18 genes.
The model assigns no subsystems; reactions are grouped by the KEGG pathway of their KEGG reaction, so a group may be only a fragment of its pathway. Arrows are two-way because the pipeline did not curate directions.

1. D-glyceraldehyde-3-phosphate aldose-ketose-isomerase, EC 5.3.1.1
   glycerone phosphate <-> D-glyceraldehyde 3-phosphate  (intracellular)
   Genes: bcf_25615 or MetaCyc_GHGC_5123_MONOMER
   KEGG R01015

2. 1D-myo-Inositol 4-phosphate phosphohydrolase, EC 3.1.3.25
   H2O + 1D-myo-inositol 4-phosphate(2-) <-> myo-inositol + phosphate  (intracellular)
   Genes: bcf_19665
   KEGG R01186

3. 1D-myo-Inositol 3-phosphate phosphohydrolase, EC 3.1.3.25
   H2O + 1D-myo-inositol 3-phosphate(2-) <-> myo-inositol + phosphate  (intracellular)
   Genes: bcf_19665 or MetaCyc_GHGC_3933_MONOMER
   KEGG R01187

4. myo-Inositol:NAD+ 2-oxidoreductase, EC 1.1.1.18
   H(+) + NADH(2-) + 2,4,6/3,5-pentahydroxycyclohexanone <-> myo-inositol + NAD(+)  (intracellular)
   Genes: bcf_12575
   KEGG R01183

5. 1D-myo-Inositol 1-phosphate phosphohydrolase, EC 3.1.3.25
   H2O + 1D-myo-inositol 1-phosphate(2-) <-> myo-inositol + phosphate  (intracellular)
   Genes: bcf_19665
   KEGG R01185

6. 3-Oxopropanoate:NAD+ oxidoreductase (decarboxylating, CoA-acetylating), EC 1.2.1.-, 1.2.1.18, 1.2.1.27
   CoA + 3-oxopropanoate + NAD(+) <-> NADH(2-) + CO(2) + acetyl-CoA(4-)  (intracellular)
   Genes: bcf_11725 or bcf_12585 or MetaCyc_GHGC_2345_MONOMER or MetaCyc_GHGC_2517_MONOMER
   KEGG R00705

7. 3-Oxopropanoate:NADP+ oxidoreductase (decarboxylating, CoA-acetylating), EC 1.2.1.-, 1.2.1.18
   CO(2) + acetyl-CoA(4-) + NADPH <-> CoA + 3-oxopropanoate + NADP(+)  (intracellular)
   Genes: bcf_11725 or bcf_12585
   KEGG R00706

8. scyllo-inositol:NADP+ oxidoreductase, EC 1.1.1.-
   scyllo-inositol + NADP(+) <-> H(+) + NADPH + 2,4,6/3,5-pentahydroxycyclohexanone  (intracellular)
   Genes: bcf_17825
   KEGG R09954

9. 2,4,6/3,5-Pentahydroxycyclohexanone hydro-lyase, EC 4.2.1.44
   H(+) + 3D-3,5/4-trihydroxycyclohexane-1,2-dione + H2O <-> 2,4,6/3,5-pentahydroxycyclohexanone  (intracellular)
   Genes: bcf_12595
   KEGG R02782

10. scyllo-inositol:NAD+ oxidoreductase, EC 1.1.1.-
   scyllo-inositol + NAD(+) <-> H(+) + NADH(2-) + 2,4,6/3,5-pentahydroxycyclohexanone  (intracellular)
   Genes: bcf_17825
   KEGG R09953

11. D-chiro-inositol:NAD+ oxidoreductase, EC 1.1.1.18, 1.1.1.n6
   H(+) + NADH(2-) + 2D-2,3,5/4,6-pentahydroxycyclohexanone <-> 1D-chiro-inositol + NAD(+)  (intracellular)
   Genes: bcf_12575
   KEGG R09951

12. 1-Phosphatidyl-D-myo-inositol inositolphosphohydrolase, EC 3.1.4.3, 4.6.1.13
   H2O + a 1-phosphatidyl-1D-myo-inositol <-> 1,2-diacyl-sn-glycerol + 1D-myo-inositol 1-phosphate(2-)  (intracellular)
   Genes: bcf_03465 or bcf_18650
   KEGG R03332

13. 3D-(3,5/4)-Trihydroxycyclohexane-1,2-dione acylhydrolase (decyclizing), EC 3.7.1.-, 3.7.1.n2
   H(+) + 3D-3,5/4-trihydroxycyclohexane-1,2-dione + H2O <-> H(+) + 5-deoxy-D-glucuronate  (intracellular)
   Genes: bcf_12590
   KEGG R08603

14. 5-Deoxy-glucuranate isomerase, EC 5.3.1.-, 5.3.1.n1
   5-dehydro-2-deoxy-D-gluconate <-> 5-deoxy-D-glucuronate  (intracellular)
   Genes: bcf_12605
   KEGG R08503

15. ATP:5-dehydro-2-deoxy-D-gluconate 6-phosphotransferase, EC 2.7.1.92
   H(+) + 6-phosphonato-5-dehydro-2-deoxy-D-gluconate(3-) + ADP <-> 5-dehydro-2-deoxy-D-gluconate + ATP  (intracellular)
   Genes: bcf_12580 or MetaCyc_GHGC_2516_MONOMER
   KEGG R05661

16. D-myo-Inositol 1,3,4,5-tetrakisphosphate 5-phosphohydrolase, EC 3.1.3.56
   H2O + 1D-myo-inositol 1,3,4,5-tetrakisphosphate(8-) <-> 1D-myo-inositol 1,3,4-trisphosphate(6-) + phosphate  (intracellular)
   Genes: MetaCyc_GHGC_4711_MONOMER
   KEGG R03430

17. D-myo-Inositol-1,4,5-trisphosphate 5-phosphohydrolase, EC 3.1.3.56
   H2O + 1D-myo-inositol 1,4,5-trisphosphate <-> 1D-myo-inositol 1,4-bisphosphate(4-) + phosphate  (intracellular)
   Genes: MetaCyc_GHGC_4711_MONOMER
   KEGG R03394

18. 1D-myo-inositol-3-phosphate lyase (isomerizing), EC 5.5.1.4
   beta-D-glucose 6-phosphate(2-) <-> 1D-myo-inositol 3-phosphate(2-)  (intracellular)
   KEGG R07324

Subsystem: Inositol phosphate metabolism